Path2Models BMID000000140716: Penicillin and cephalosporin biosynthesis
Organism: Synechocystis sp. PCC 6803 substr. PCC-N
1 reaction and 1 gene.
The model assigns no subsystems; reactions are grouped by the KEGG pathway of their KEGG reaction, so a group may be only a fragment of its pathway. Arrows are two-way because the pipeline did not curate directions.

1. R04147, EC 5.1.1.17
   isopenicillin N(1-) <=> penicillin N(1-)  (intracellular)
   Genes: MetaCyc_GJOT_1163_MONOMER